A KEGG organism pathway
Organism: Sphingobium sp. RSMS (Prokaryotes > Bacteria > Alphaproteobacteria > Sphingobium)
The steps and any description are KEGG's general ones. This genome's genes are matched to them by orthology.
Only part of this genome's gene assignments is listed here.

## Reaction sequence 1
Step 1: Phosphoenolpyruvate + CO2 => Oxaloacetate. Orthophosphate + Oxaloacetate <=> H2O + Phosphoenolpyruvate + CO2 (R00345, EC 4.1.1.31). Catalysed by phosphoenolpyruvate carboxylase: ppc (EGM87_13045).
Step 2: Oxaloacetate => (S)-Malate. (S)-Malate + NAD+ <=> Oxaloacetate + NADH + H+ (R00342, EC 1.1.1.37). Catalysed by malate dehydrogenase: mdh (EGM87_01360).

## Reaction sequence 2
Step 1: (S)-Malate <=> Pyruvate + CO2. (S)-Malate + NADP+ <=> Pyruvate + CO2 + NADPH + H+ (R00216, EC 1.1.1.40). Catalysed by malate dehydrogenase (oxaloacetate-decarboxylating)(NADP+): EGM87_04290.
Step 2: Pyruvate => Phosphoenolpyruvate. ATP + Pyruvate + Orthophosphate <=> AMP + Phosphoenolpyruvate + Diphosphate (R00206, EC 2.7.9.1). Catalysed by pyruvate, orthophosphate dikinase: ppdK (EGM87_06455).

## Reaction sequence 3 (genes listed for only part of it)
Step 1: CO2 + D-Ribulose 1,5-bisphosphate => 3-Phospho-D-glycerate. Reaction R00024.
Step 2: 3-Phospho-D-glycerate => 3-Phospho-D-glyceroyl phosphate. ATP + 3-Phospho-D-glycerate <=> ADP + 3-Phospho-D-glyceroyl phosphate (R01512, EC 2.7.2.3). Catalysed by phosphoglycerate kinase: EGM87_08245.
Step 3: 3-Phospho-D-glyceroyl phosphate => D-Glyceraldehyde 3-phosphate. D-Glyceraldehyde 3-phosphate + Orthophosphate + NAD+ <=> 3-Phospho-D-glyceroyl phosphate + NADH + H+ (R01061, EC 1.2.1.12). Catalysed by glyceraldehyde 3-phosphate dehydrogenase (phosphorylating): gap (EGM87_08250).
Step 4: D-Glyceraldehyde 3-phosphate <=> Glycerone phosphate (R01015, EC 5.3.1.1). Catalysed by triosephosphate isomerase (TIM): tpiA (EGM87_02410).
Step 5: D-Glyceraldehyde 3-phosphate + Glycerone phosphate => D-Fructose 1,6-bisphosphate. D-Fructose 1,6-bisphosphate <=> Glycerone phosphate + D-Glyceraldehyde 3-phosphate (R01068, EC 4.1.2.13). Catalysed by fructose-bisphosphate aldolase, class I: EGM87_08240.
Step 6: D-Fructose 1,6-bisphosphate => D-Fructose 6-phosphate. D-Fructose 1,6-bisphosphate + H2O <=> D-Fructose 6-phosphate + Orthophosphate (R00762, EC 3.1.3.11). Catalysed by fructose-1,6-bisphosphatase I: EGM87_08990; fructose-1,6-bisphosphatase II / sedoheptulose-1,7-bisphosphatase: glpX (EGM87_17510).
Step 7: D-Fructose 6-phosphate + D-Glyceraldehyde 3-phosphate <=> D-Erythrose 4-phosphate + D-Xylulose 5-phosphate (R01067, EC 2.2.1.1). Catalysed by transketolase: tkt (EGM87_08255).
Step 8: D-Erythrose 4-phosphate + Glycerone phosphate => Sedoheptulose 1,7-bisphosphate. Sedoheptulose 1,7-bisphosphate <=> Glycerone phosphate + D-Erythrose 4-phosphate (R01829, EC 4.1.2.13). Catalysed by fructose-bisphosphate aldolase, class I: EGM87_08240.
Step 9: From the product of step 7: D-Erythrose 4-phosphate + D-Fructose 6-phosphate => Sedoheptulose 7-phosphate + D-Glyceraldehyde 3-phosphate. Sedoheptulose 7-phosphate + D-Glyceraldehyde 3-phosphate <=> D-Erythrose 4-phosphate + D-Fructose 6-phosphate (R08575, EC 2.2.1.2). Catalysed by transaldolase: fsa (EGM87_01225).
Step 10: From the product of step 8: Sedoheptulose 1,7-bisphosphate => Sedoheptulose 7-phosphate. Sedoheptulose 1,7-bisphosphate + H2O <=> Sedoheptulose 7-phosphate + Orthophosphate (R01845, EC 3.1.3.11, 3.1.3.37). Catalysed by fructose-1,6-bisphosphatase II / sedoheptulose-1,7-bisphosphatase: glpX.
Step 11: Sedoheptulose 7-phosphate + D-Glyceraldehyde 3-phosphate <=> D-Ribose 5-phosphate + D-Xylulose 5-phosphate (R01641, EC 2.2.1.1). Catalysed by transketolase: tkt.
Step 12: D-Ribose 5-phosphate <=> D-Ribulose 5-phosphate (R01056, EC 5.3.1.6). Catalysed by ribose 5-phosphate isomerase B: rpiB (EGM87_04200).
Step 13: From the product of step 11: D-Xylulose 5-phosphate => D-Ribulose 5-phosphate. D-Ribulose 5-phosphate <=> D-Xylulose 5-phosphate (R01529, EC 5.1.3.1). Catalysed by ribulose-phosphate 3-epimerase: rpe (EGM87_15335).
Step 14: D-Ribulose 5-phosphate => D-Ribulose 1,5-bisphosphate. Reaction R01523.

## Further reactions
Oxaloacetate => Phosphoenolpyruvate. ATP + Oxaloacetate <=> ADP + Phosphoenolpyruvate + CO2 (R00341, EC 4.1.1.49). Catalysed by phosphoenolpyruvate carboxykinase (ATP): EGM87_09535.

The pathway described above: Carbon fixation in photosynthetic organisms - Sphingobium sp. RSMS
KEGG pathway sprs00710
Class: Metabolism > Energy metabolism

## Modules complete in this genome
CAM (Crassulacean acid metabolism), dark (M00168)
CAM (Crassulacean acid metabolism), light (M00169)
